Glycine, serine, alanine, and threonine metabolism in Enterococcus faecalis B5076
Subsystem of AGORA2 Enterococcus faecalis B5076, a genome-scale metabolic model of Enterococcus faecalis B5076, version 2.01. It holds 10 reactions and 8 genes.

- L-aspartate + ATP → 4-Phospho-L-aspartate + ADP in the cytosol. aspartate kinase, irreversible, encoded by 1157412.3.352.peg.
- L-Aspartate 4-semialdehyde + NADP+ + phosphate ⇌ 4-Phospho-L-aspartate + H+ + NADPH in the cytosol. aspartate-semialdehyde dehydrogenase (EC 1.2.1.11), encoded by 1157412.3.1067_2.peg.
- S-Aminomethyldihydrolipoylprotein + 5,6,7,8-Tetrahydrofolate → Dihydrolipolprotein + 5,10-Methylenetetrahydrofolate + Ammonium in the cytosol. glycine cleavage complex (EC 2.1.2.10), encoded by unknown gene and SQU_RS15155.
- Dihydrolipolprotein + NAD+ → H+ + Lipoylprotein + NADH in the cytosol. glycine-cleavage complex (EC 1.8.1.4), encoded by (unknown gene and SQU_RS15155) or unknown genes and SQU_RS15155).
- L-serine + 5,6,7,8-Tetrahydrofolate ⇌ Glycine + H2O + 5,10-Methylenetetrahydrofolate in the cytosol. Glycine Hydroxymethyltransferase, Reversible (EC 2.1.2.1), encoded by 1157412.3.2218.peg.
- L-homoserine + NAD+ ⇌ L-Aspartate 4-semialdehyde + H+ + NADH in the cytosol. homoserine dehydrogenase (NADH) (EC 1.1.1.3), encoded by 1157412.3.2127.peg.
- L-homoserine + NADP+ ⇌ L-Aspartate 4-semialdehyde + H+ + NADPH in the cytosol. homoserine dehydrogenase (NADPH) (EC 1.1.1.3), encoded by 1157412.3.2127.peg.
- ATP + L-homoserine → ADP + H+ + O-phosphonato-L-homoserine(2-) in the cytosol. homoserine kinase (EC 2.7.1.39), encoded by 1157412.3.2125_6.peg.
- H2O + O-phosphonato-L-homoserine(2-) → phosphate + L-threonine in the cytosol. Threonine Synthase (EC 4.2.3.1), encoded by 1157412.3.2126.peg.
- Pyruvate + L-serine ⇌ L-alanine + 3-hydroxypyruvate in the cytosol. serine-pyruvate aminotransferase (EC 2.6.1.51), encoded by SQU_RS17680 and SQU_RS17680.